A KEGG organism pathway
Organism: Sinorhizobium fredii USDA 257 (Prokaryotes > Bacteria > Alphaproteobacteria > Sinorhizobium)
Derived from the reference map by orthology, which does not show that the pathway is active here.

Reaction sequence 1 (genes listed for only part of it):
Step 1: D-Erythrose 4-phosphate <=> 4-Phospho-D-erythronate. Reaction R01825. No gene is listed for this step.
Step 2: 4-Phospho-D-erythronate <=> 2-Oxo-3-hydroxy-4-phosphobutanoate. Reaction R04210. No gene is listed for this step.
Step 3: 2-Oxo-3-hydroxy-4-phosphobutanoate <=> O-Phospho-4-hydroxy-L-threonine. O-Phospho-4-hydroxy-L-threonine + 2-Oxoglutarate <=> 2-Oxo-3-hydroxy-4-phosphobutanoate + L-Glutamate (R05085, EC 2.6.1.52). Catalysed by phosphoserine aminotransferase: serC (USDA257_c51910).
Step 4: O-Phospho-4-hydroxy-L-threonine => 2-Amino-3-oxo-4-phosphonooxybutyrate. O-Phospho-4-hydroxy-L-threonine + NAD+ <=> 2-Amino-3-oxo-4-phosphonooxybutyrate + NADH + H+ (R05681, EC 1.1.1.262). Catalysed by 4-hydroxythreonine-4-phosphate dehydrogenase: pdxA1 (USDA257_c02340), pdxA2 (USDA257_c08720), pdxA4 (USDA257_c15820).
Step 5: 2-Amino-3-oxo-4-phosphonooxybutyrate => 3-Amino-2-oxopropyl phosphate. 2-Amino-3-oxo-4-phosphonooxybutyrate <=> 3-Amino-2-oxopropyl phosphate + CO2 (R07406, EC 1.1.1.262). Catalysed by 4-hydroxythreonine-4-phosphate dehydrogenase: pdxA1, pdxA2, pdxA4.
Step 6: 3-Amino-2-oxopropyl phosphate => Pyridoxine phosphate. 3-Amino-2-oxopropyl phosphate + 1-Deoxy-D-xylulose 5-phosphate <=> Pyridoxine phosphate + Orthophosphate + 2 H2O (R05838, EC 2.6.99.2). Catalysed by pyridoxine 5-phosphate synthase: pdxJ (USDA257_c44090).
Step 7: Pyridoxine phosphate => Pyridoxal phosphate. Pyridoxine phosphate + Oxygen <=> Hydrogen peroxide + Pyridoxal phosphate (R00278, EC 1.4.3.5). Catalysed by pyridoxamine 5'-phosphate oxidase: pdxH (USDA257_c06100).

Further reactions:
* O-Phospho-4-hydroxy-L-threonine => 4-Hydroxy-L-threonine. O-Phospho-4-hydroxy-L-threonine + H2O <=> 4-Hydroxy-L-threonine + Orthophosphate (R05086, EC 4.2.3.1). Catalysed by threonine synthase: thrC (USDA257_c06400).
* Pyridoxal => Pyridoxal phosphate. ATP + Pyridoxal <=> ADP + Pyridoxal phosphate (R00174, EC 2.7.1.35). Catalysed by pyridoxine kinase: pdxY (USDA257_c58330).
* Pyridoxine <=> Pyridoxal. Pyridoxine + Oxygen <=> Pyridoxal + Hydrogen peroxide (R01711, EC 1.4.3.5). Catalysed by pyridoxamine 5'-phosphate oxidase: pdxH.
* Pyridoxine => Pyridoxine phosphate. ATP + Pyridoxine <=> ADP + Pyridoxine phosphate (R01909, EC 2.7.1.35). Catalysed by pyridoxine kinase: pdxY.
* Pyridoxamine phosphate => Pyridoxal phosphate. Pyridoxamine phosphate + H2O + Oxygen <=> Pyridoxal phosphate + Ammonia + Hydrogen peroxide (R00277, EC 1.4.3.5). Catalysed by pyridoxamine 5'-phosphate oxidase: pdxH.
* Pyridoxamine <=> Pyridoxal. Pyridoxamine + H2O + Oxygen <=> Pyridoxal + Ammonia + Hydrogen peroxide (R01710, EC 1.4.3.5). Catalysed by pyridoxamine 5'-phosphate oxidase: pdxH.
* Pyridoxamine => Pyridoxamine phosphate. ATP + Pyridoxamine <=> ADP + Pyridoxamine phosphate (R02493, EC 2.7.1.35). Catalysed by pyridoxine kinase: pdxY.

Compounds on the reference map, across all species:
Pyridoxal phosphate; L-Glutamine; D-Ribose 5-phosphate; D-Glyceraldehyde 3-phosphate; Succinate semialdehyde; Pyridoxal; Glycolaldehyde; D-Erythrose 4-phosphate; Pyridoxine; Pyridoxamine; Pyridoxine phosphate; Pyridoxamine phosphate; 4-Pyridoxate; 4-Pyridoxolactone; 2-(Acetamidomethylene)succinate; 3-Hydroxy-2-methylpyridine-5-carboxylate; 4-Phospho-D-erythronate; 2-(Hydroxymethyl)-4-oxobutanoate; 3-Hydroxy-2-methylpyridine-4,5-dicarboxylate; 2-(Hydroxymethyl)-3-(acetamidomethylene)succinate; 3-Hydroxy-4-hydroxymethyl-2-methylpyridine-5-carboxylate; 2-Methyl-3-hydroxy-5-formylpyridine-4-carboxylate; Isopyridoxal; 5-Pyridoxolactone; 2-Oxo-3-hydroxy-4-phosphobutanoate; O-Phospho-4-hydroxy-L-threonine; 4-Hydroxy-L-threonine; 2-Amino-3-oxo-4-phosphonooxybutyrate; 3-Amino-2-oxopropyl phosphate

This pathway is Vitamin B6 metabolism - Sinorhizobium fredii USDA 257.
KEGG pathway sfd00750
Class: Metabolism > Metabolism of cofactors and vitamins

Related pathways:
* Glycolysis / Gluconeogenesis; Pentose phosphate pathway; Glyoxylate and dicarboxylate metabolism; Butanoate metabolism; Thiamine metabolism
